proline biosynthesis II (from arginine) in an organism or community that the file does not name
Subsystem of PlantCoreMetabolism v1.3.0 (ljs1002/Cannell-et-al-Marchantia-carbon-conversion-efficiency), a genome-scale metabolic model of an organism or community that the file does not name. It holds 6 reactions.

reaction | equation | compartment | EC | gene rule | PMID
ORNITHINE_GLU_AMINOTRANSFERASE_RXN_m: ORNITHINE-GLU-AMINOTRANSFERASE-RXN:Ornithine--oxo-acid aminotransferase | 2-KETOGLUTARATE + L-ORNITHINE ⇌ L GLUTAMATE GAMMA SEMIALDEHYDE + L-Glutamate | mitochondrion | 2.6.1.13 | - | -
SPONTPRO_RXN_m: SPONTPRO-RXN:NIL | L GLUTAMATE GAMMA SEMIALDEHYDE ⇌ H+ + H2O + L-DELTA-PYRROLINE_5-CARBOXYLATE | mitochondrion | - | - | -
ORNCARBAMTRANSFER_RXN_p: ORNCARBAMTRANSFER-RXN:Ornithine carbamoyltransferase | CARBAMOYL-P + L-ORNITHINE ⇌ H+ + L-CITRULLINE + Pi | plastid | 2.1.3.3 | - | -
SPONTPRO_RXN_c: SPONTPRO-RXN:NIL | L-GLUTAMATE-GAMMA-SEMIALDEHYDE_c ⇌ L-DELTA1-PYRROLINE-5-CARBOXYLATE_c + H2O | cytoplasm | - | - | -
PYRROLINECARBREDUCT_RXN_NAD_c: PYRROLINECARBREDUCT-RXN:Pyrroline-5-carboxylate reductase | H+ + L-DELTA1-PYRROLINE-5-CARBOXYLATE_c + NADH → L-Proline + NAD | cytoplasm | 1.5.1.2 | - | -
PYRROLINECARBREDUCT_RXN_NADP_c: PYRROLINECARBREDUCT-RXN:Pyrroline-5-carboxylate reductase | L-DELTA1-PYRROLINE-5-CARBOXYLATE_c + NADPH + H+ → L-Proline + NADP | cytoplasm | 1.5.1.2 | - | -